Path2Models BMID000000141384: D-Glutamine and D-glutamate metabolism
Organism: Thermanaerovibrio acidaminovorans (strain ATCC 49978 / DSM 6589 / Su883)
7 reactions and 17 genes.
The model assigns no subsystems; reactions are grouped by the KEGG pathway of their KEGG reaction, so a group may be only a fragment of its pathway. Arrows are two-way because the pipeline did not curate directions.

reaction | equation | compartment | EC | gene rule | PMID
MNXR32746_i: L-Glutamine amidohydrolase | H2O + L-glutamine zwitterion ⇌ NH4(+) + L-glutamate | intracellular | 1.4.1.13, 1.4.7.1, 3.5.1.2, 3.5.1.38, 4.3.3.6, 6.3.5.4, 6.3.5.5 | Taci_0795 or Taci_1272 or Taci_1547 or MetaCyc_GH4K_600_MONOMER or MetaCyc_GH4K_1120_MONOMER or MetaCyc_GH4K_1150_MONOMER or MetaCyc_GH4K_1558_MONOMER or MetaCyc_GH4K_805_MONOMER | -
MNXR32818_i: L-glutamate:NAD+ oxidoreductase (deaminating) | H2O + NAD(+) + L-glutamate ⇌ H(+) + NADH(2-) + NH4(+) + 2-oxoglutarate | intracellular | 1.4.1.2, 1.4.1.3, 1.4.1.4 | Taci_0188 or Taci_0319 or Taci_0746 or Taci_1111 | -
MNXR33333_i: L-Glutamate:NADP+ oxidoreductase (deaminating) | H2O + NADP(+) + L-glutamate ⇌ H(+) + NH4(+) + 2-oxoglutarate + NADPH | intracellular | 1.4.1.13, 1.4.1.2, 1.4.1.3, 1.4.1.4 | Taci_0188 or Taci_0319 or Taci_0746 or Taci_1111 or MetaCyc_GH4K_1150_MONOMER | -
MNXR6613_i: D-Glutamine amidohydrolase | NH4(+) + D-glutamate ⇌ D-glutamine + H2O | intracellular | 3.5.1.2, 3.5.1.35, 3.5.1.38 | Taci_0795 | -
MNXR31606_i: glutamate racemase | L-glutamate ⇌ D-glutamate | intracellular | 5.1.1.3 | MetaCyc_GH4K_1297_MONOMER | -
MNXR5205_i: UDP-N-acetylmuramoyl-L-alanine:D-glutamate ligase(ADP-forming) | H(+) + ADP + phosphate + UDP-N-acetylmuramoyl-L-alanyl-D-glutamate(4-) ⇌ UDP-N-acetylmuramoyl-L-alaninate(3-) + ATP + D-glutamate | intracellular | 6.3.2.9 | Taci_0870 or MetaCyc_GH4K_898_MONOMER | -
MNXR55986_i: UDP-N-acetylmuramate:L-alanine ligase (ADP-forming) | H(+) + UDP-N-acetylmuramoyl-L-alaninate(3-) + ADP + phosphate ⇌ ATP + L-alanine zwitterion + UDP-N-acetyl-alpha-D-muramate | intracellular | 6.3.2.8 | Taci_0873 or MetaCyc_GH4K_901_MONOMER | -

Genes: Taci_0188, Taci_0319, Taci_0746, Taci_1111, MetaCyc_GH4K_1150_MONOMER, Taci_0795, Taci_1272, Taci_1547, MetaCyc_GH4K_600_MONOMER, MetaCyc_GH4K_1120_MONOMER, MetaCyc_GH4K_1558_MONOMER, MetaCyc_GH4K_805_MONOMER, Taci_0873, MetaCyc_GH4K_901_MONOMER, Taci_0870, MetaCyc_GH4K_898_MONOMER, MetaCyc_GH4K_1297_MONOMER